# Sulfur cycle - Cellulomonas wangleii
KEGG pathway cwan01320
Organism: Cellulomonas wangleii (Prokaryotes > Bacteria > Actinomycetota > Cellulomonas)
The steps and any description are KEGG's general ones. This genome's genes are matched to them by orthology.
Class: Pathway map

## Assimilatory sulfate reduction, sulfate => H2S (module M00176, partly present)
Step 1: Sulfate => Adenylyl sulfate. ATP + Sulfate <=> Diphosphate + Adenylyl sulfate (R00529, EC 2.7.7.4). Catalysed by sulfate adenylyltransferase subunit 1: KG103_08750; sulfate adenylyltransferase subunit 2: cysD (KG103_08755).
Step 2: Adenylyl sulfate => 3'-Phosphoadenylyl sulfate. Reaction R00509. No gene is listed for this step.
Step 3: 3'-Phosphoadenylyl sulfate => Sulfite. Thioredoxin + 3'-Phosphoadenylyl sulfate <=> Thioredoxin disulfide + Sulfite + Adenosine 3',5'-bisphosphate (R02021, EC 1.8.4.8). Catalysed by phosphoadenosine phosphosulfate reductase: KG103_08760.
Step 4: Sulfite => Hydrogen sulfide. Hydrogen sulfide + 3 NADP+ + 3 H2O <=> Sulfite + 3 NADPH + 3 H+ (R00858, EC 1.8.1.2). Catalysed by sulfite reductase (NADPH) flavoprotein alpha-component: KG103_08885. Alternatively: Hydrogen sulfide + 6 Oxidized ferredoxin + 3 H2O <=> Sulfite + 6 Reduced ferredoxin + 6 H+ (R00859, EC 1.8.7.1). Catalysed by sulfite reductase (ferredoxin): KG103_08770.

## Further reactions
- Hydrogen sulfide => L-Cysteine. O-Acetyl-L-serine + Hydrogen sulfide <=> L-Cysteine + Acetate (R00897, EC 2.5.1.47). Catalysed by cysteine synthase: cysK (KG103_07050).

## Modules complete in this genome
- Cysteine biosynthesis, serine => cysteine (M00021)
